A KEGG organism pathway
Organism: Thiomicrolovo sulfuroxydans (Prokaryotes > Bacteria > Campylobacterota > Thiomicrolovo)
Genes are placed on KEGG's reference pathway by orthology. The organism may not use every step.
Only part of this genome's gene assignments is listed here.

[Reaction sequence 1 (genes listed for only part of it)]
1. Acetyl-CoA <=> Pyruvate. 2 Reduced ferredoxin + Acetyl-CoA + CO2 + 2 H+ <=> 2 Oxidized ferredoxin + Pyruvate + CoA (R01196, EC 1.2.7.1, 1.2.7.11). Catalysed by pyruvate ferredoxin oxidoreductase alpha subunit: LOH54_01005; pyruvate ferredoxin oxidoreductase beta subunit: LOH54_01010; pyruvate ferredoxin oxidoreductase delta subunit: LOH54_01000; pyruvate ferredoxin oxidoreductase gamma subunit: LOH54_00995; 2-oxoglutarate/2-oxoacid ferredoxin oxidoreductase subunit alpha: LOH54_06710, LOH54_09335; 2-oxoglutarate/2-oxoacid ferredoxin oxidoreductase subunit beta: LOH54_06705, LOH54_09330; pyruvate-ferredoxin/flavodoxin oxidoreductase: nifJ (LOH54_10445). Alternatively: Pyruvate + CoA + Oxidized flavodoxin <=> Acetyl-CoA + CO2 + Reduced flavodoxin (R10866, EC 1.2.8.1). Catalysed by pyruvate-ferredoxin/flavodoxin oxidoreductase: nifJ; pyruvate synthase (flavodoxin) subunit A: LOH54_01005; pyruvate synthase (flavodoxin) subunit B: LOH54_01010; pyruvate synthase (flavodoxin) subunit C: LOH54_00995; pyruvate synthase (flavodoxin) subunit D: LOH54_01000.
2. Pyruvate <=> Phosphoenolpyruvate. ATP + Pyruvate + H2O <=> AMP + Phosphoenolpyruvate + Orthophosphate (R00199, EC 2.7.9.2). Catalysed by pyruvate, water dikinase: ppsA (LOH54_01610).
3. Phosphoenolpyruvate <=> Oxaloacetate. Reaction R00345.
* Alternative to steps 2-3: Pyruvate <=> Oxaloacetate. ATP + Pyruvate + HCO3- <=> ADP + Orthophosphate + Oxaloacetate (R00344, EC 6.4.1.1). Catalysed by pyruvate carboxylase subunit A: LOH54_07555; pyruvate carboxylase subunit B: LOH54_03765.
4. Oxaloacetate <=> (S)-Malate. (S)-Malate + NAD+ <=> Oxaloacetate + NADH + H+ (R00342, EC 1.1.1.37). Catalysed by malate dehydrogenase: mdh (LOH54_06740).
5. (S)-Malate <=> Fumarate. (S)-Malate <=> Fumarate + H2O (R01082, EC 4.2.1.2). Catalysed by fumarate hydratase, class II: fumC (LOH54_06735).
6. Fumarate <=> Succinate. Quinone + Succinate <=> Hydroquinone + Fumarate (R02164, EC 1.3.5.1). Catalysed by succinate dehydrogenase flavoprotein subunit: LOH54_00605, sdhA (LOH54_06260); succinate dehydrogenase iron-sulfur subunit: sdhB (LOH54_06255). Alternatively: Succinate + NAD+ <=> Fumarate + NADH + H+ (R00402, EC 1.3.1.6). Catalysed by NADH-dependent fumarate reductase subunit A: LOH54_07570.
7. Succinate <=> Succinyl-CoA. ATP + Succinate + CoA <=> ADP + Orthophosphate + Succinyl-CoA (R00405, EC 6.2.1.5). Catalysed by succinyl-CoA synthetase alpha subunit: sucD (LOH54_06725); succinyl-CoA synthetase beta subunit: sucC (LOH54_06730).
8. Succinyl-CoA <=> 2-Oxoglutarate. 2 Reduced ferredoxin + Succinyl-CoA + CO2 + 2 H+ <=> 2 Oxidized ferredoxin + 2-Oxoglutarate + CoA (R01197, EC 1.2.7.11, 1.2.7.3). Catalysed by 2-oxoglutarate/2-oxoacid ferredoxin oxidoreductase subunit alpha: LOH54_06710, LOH54_09335; 2-oxoglutarate/2-oxoacid ferredoxin oxidoreductase subunit beta: LOH54_06705, LOH54_09330; 2-oxoglutarate ferredoxin oxidoreductase subunit delta: LOH54_06715; 2-oxoglutarate ferredoxin oxidoreductase subunit gamma: LOH54_06700.
9. 2-Oxoglutarate <=> Isocitrate. Isocitrate + NADP+ <=> 2-Oxoglutarate + CO2 + NADPH + H+ (R00267, EC 1.1.1.42). Catalysed by isocitrate dehydrogenase: LOH54_06745.
10. Isocitrate <=> cis-Aconitate. Isocitrate <=> cis-Aconitate + H2O (R01900, EC 4.2.1.3). Catalysed by aconitate hydratase 2 / 2-methylisocitrate dehydratase: acnB (LOH54_05410).
11. cis-Aconitate <=> Citrate. Citrate <=> cis-Aconitate + H2O (R01325, EC 4.2.1.3). Catalysed by aconitate hydratase 2 / 2-methylisocitrate dehydratase: acnB.
12. Citrate <=> (3S)-Citryl-CoA. Reaction R01322.
13. (3S)-Citryl-CoA <=> Oxaloacetate + Acetyl-CoA. Reaction R00354.
* Alternative to steps 12-13: Citrate <=> Acetyl-CoA. ATP + Citrate + CoA <=> ADP + Orthophosphate + Acetyl-CoA + Oxaloacetate (R00352, EC 2.3.3.8). Catalysed by ATP-citrate lyase alpha-subunit: LOH54_11085; ATP-citrate lyase beta-subunit: LOH54_11090.

[Reaction sequence 2]
1. D-Fructose 6-phosphate + D-Glyceraldehyde 3-phosphate <=> D-Erythrose 4-phosphate + D-Xylulose 5-phosphate (R01067, EC 2.2.1.1). Catalysed by transketolase: tkt (LOH54_11810).
2. D-Erythrose 4-phosphate + D-Fructose 6-phosphate <=> Sedoheptulose 7-phosphate + D-Glyceraldehyde 3-phosphate. Sedoheptulose 7-phosphate + D-Glyceraldehyde 3-phosphate <=> D-Erythrose 4-phosphate + D-Fructose 6-phosphate (R08575, EC 2.2.1.2). Catalysed by transaldolase: LOH54_10985.
3. Sedoheptulose 7-phosphate + D-Glyceraldehyde 3-phosphate <=> D-Ribose 5-phosphate + D-Xylulose 5-phosphate (R01641, EC 2.2.1.1). Catalysed by transketolase: tkt.
4. D-Xylulose 5-phosphate <=> D-Ribulose 5-phosphate. D-Ribulose 5-phosphate <=> D-Xylulose 5-phosphate (R01529, EC 5.1.3.1). Catalysed by ribulose-phosphate 3-epimerase: rpe (LOH54_02330).
5. D-Ribulose 5-phosphate <=> D-Ribose 5-phosphate. D-Ribose 5-phosphate <=> D-Ribulose 5-phosphate (R01056, EC 5.3.1.6). Catalysed by ribose 5-phosphate isomerase B: rpiB (LOH54_06335).

[Reaction sequence 3]
1. beta-D-Glucose 6-phosphate <=> D-Glucono-1,5-lactone 6-phosphate. beta-D-Glucose 6-phosphate + NADP+ <=> D-Glucono-1,5-lactone 6-phosphate + NADPH + H+ (R02736, EC 1.1.1.363, 1.1.1.49). Catalysed by glucose-6-phosphate 1-dehydrogenase: zwf (LOH54_00055).
2. D-Glucono-1,5-lactone 6-phosphate <=> 6-Phospho-D-gluconate. D-Glucono-1,5-lactone 6-phosphate + H2O <=> 6-Phospho-D-gluconate (R02035, EC 3.1.1.31). Catalysed by 6-phosphogluconolactonase: pgl (LOH54_00060); 6-phosphogluconolactonase: LOH54_08880.
3. 6-Phospho-D-gluconate <=> 2-Dehydro-3-deoxy-6-phospho-D-gluconate. 6-Phospho-D-gluconate <=> 2-Dehydro-3-deoxy-6-phospho-D-gluconate + H2O (R02036, EC 4.2.1.12). Catalysed by phosphogluconate dehydratase: edd (LOH54_00065).
4. 2-Dehydro-3-deoxy-6-phospho-D-gluconate <=> D-Glyceraldehyde 3-phosphate + Pyruvate (R05605, EC 4.1.2.14). Catalysed by 2-dehydro-3-deoxyphosphogluconate aldolase / (4S)-4-hydroxy-2-oxoglutarate aldolase: eda (LOH54_00070).

[Reaction sequence 4]
1. Sulfate <=> Adenylyl sulfate. ATP + Sulfate <=> Diphosphate + Adenylyl sulfate (R00529, EC 2.7.7.4). Catalysed by sulfate adenylyltransferase subunit 1: cysN (LOH54_11560), cysN (LOH54_12750); sulfate adenylyltransferase subunit 2: cysD (LOH54_11565), cysD (LOH54_12755); sulfate adenylyltransferase: LOH54_10050.
2. Adenylyl sulfate <=> 3'-Phosphoadenylyl sulfate. ATP + Adenylyl sulfate <=> ADP + 3'-Phosphoadenylyl sulfate (R00509, EC 2.7.1.25). Catalysed by adenylylsulfate kinase: cysC (LOH54_11545).
3. 3'-Phosphoadenylyl sulfate <=> Sulfite. Thioredoxin + 3'-Phosphoadenylyl sulfate <=> Thioredoxin disulfide + Sulfite + Adenosine 3',5'-bisphosphate (R02021, EC 1.8.4.8). Catalysed by phosphoadenosine phosphosulfate reductase: LOH54_12760.
4. Sulfite <=> Hydrogen sulfide. Hydrogen sulfide + 6 Oxidized ferredoxin + 3 H2O <=> Sulfite + 6 Reduced ferredoxin + 6 H+ (R00859, EC 1.8.7.1). Catalysed by sulfite reductase (ferredoxin): LOH54_12745.

[Reaction sequence 5]
1. Acetyl-CoA <=> Acetyl phosphate. Acetyl-CoA + Orthophosphate <=> CoA + Acetyl phosphate (R00230, EC 2.3.1.8). Catalysed by phosphate acetyltransferase: pta (LOH54_00685).
2. Acetyl phosphate <=> Acetate. ATP + Acetate <=> ADP + Acetyl phosphate (R00315, EC 2.7.2.1). Catalysed by acetate kinase: LOH54_00680.

[Reaction sequence 6 (genes listed for only part of it)]
1. CO2 + D-Ribulose 1,5-bisphosphate <=> 3-Phospho-D-glycerate. Reaction R00024.
2. 3-Phospho-D-glycerate <=> 3-Phospho-D-glyceroyl phosphate. ATP + 3-Phospho-D-glycerate <=> ADP + 3-Phospho-D-glyceroyl phosphate (R01512, EC 2.7.2.3). Catalysed by phosphoglycerate kinase: LOH54_02940.
3. 3-Phospho-D-glyceroyl phosphate <=> D-Glyceraldehyde 3-phosphate. D-Glyceraldehyde 3-phosphate + Orthophosphate + NAD+ <=> 3-Phospho-D-glyceroyl phosphate + NADH + H+ (R01061, EC 1.2.1.12). Catalysed by glyceraldehyde 3-phosphate dehydrogenase (phosphorylating): gap (LOH54_10460).
4. D-Glyceraldehyde 3-phosphate <=> Glycerone phosphate (R01015, EC 5.3.1.1). Catalysed by triosephosphate isomerase (TIM): LOH54_02945.
5. D-Glyceraldehyde 3-phosphate + Glycerone phosphate <=> D-Fructose 1,6-bisphosphate. D-Fructose 1,6-bisphosphate <=> Glycerone phosphate + D-Glyceraldehyde 3-phosphate (R01068, EC 4.1.2.13). Catalysed by fructose-bisphosphate aldolase, class II: fbaA (LOH54_07385).
6. D-Fructose 1,6-bisphosphate <=> D-Fructose 6-phosphate. D-Fructose 1,6-bisphosphate + H2O <=> D-Fructose 6-phosphate + Orthophosphate (R00762, EC 3.1.3.11). Catalysed by fructose-1,6-bisphosphatase I: LOH54_06630.
7. D-Fructose 6-phosphate + D-Glyceraldehyde 3-phosphate <=> D-Erythrose 4-phosphate + D-Xylulose 5-phosphate. Reaction R01067 (tkt), as in step 1 of reaction sequence 2.
8. D-Erythrose 4-phosphate + Glycerone phosphate <=> Sedoheptulose 1,7-bisphosphate. Sedoheptulose 1,7-bisphosphate <=> Glycerone phosphate + D-Erythrose 4-phosphate (R01829, EC 4.1.2.13). Catalysed by fructose-bisphosphate aldolase, class II: fbaA.
9. From the product of step 7: D-Erythrose 4-phosphate + D-Fructose 6-phosphate <=> Sedoheptulose 7-phosphate + D-Glyceraldehyde 3-phosphate. Reaction R08575 (LOH54_10985), as in step 2 of reaction sequence 2.
10. From the product of step 8: Sedoheptulose 1,7-bisphosphate <=> Sedoheptulose 7-phosphate. Reaction R01845.
11. Sedoheptulose 7-phosphate + D-Glyceraldehyde 3-phosphate <=> D-Ribose 5-phosphate + D-Xylulose 5-phosphate. Reaction R01641 (tkt), as in step 3 of reaction sequence 2.
12. D-Ribose 5-phosphate <=> D-Ribulose 5-phosphate. Reaction R01056 (rpiB), as in step 5 of reaction sequence 2.
13. From the product of step 11: D-Xylulose 5-phosphate <=> D-Ribulose 5-phosphate. Reaction R01529 (rpe), as in step 4 of reaction sequence 2.
14. D-Ribulose 5-phosphate <=> D-Ribulose 1,5-bisphosphate. Reaction R01523.

[Reaction sequence 7 (genes listed for only part of it)]
1. beta-D-Glucose 6-phosphate <=> D-Glucono-1,5-lactone 6-phosphate. Reaction R02736 (zwf), as in step 1 of reaction sequence 3. Alternatively: beta-D-Glucose 6-phosphate + NAD+ <=> D-Glucono-1,5-lactone 6-phosphate + NADH + H+ (R10907, EC 1.1.1.363). Catalysed by glucose-6-phosphate 1-dehydrogenase: zwf.
2. D-Glucono-1,5-lactone 6-phosphate <=> 6-Phospho-D-gluconate. Reaction R02035 (pgl, LOH54_08880), as in step 2 of reaction sequence 3.
3. 6-Phospho-D-gluconate <=> D-Ribulose 5-phosphate. Reaction R01528 or R10221.
4. D-Ribulose 5-phosphate <=> D-Xylulose 5-phosphate. Reaction R01529 (rpe), as in step 4 of reaction sequence 2.
5. From the product of step 3: D-Ribulose 5-phosphate <=> D-Ribose 5-phosphate. Reaction R01056 (rpiB), as in step 5 of reaction sequence 2.
6. D-Ribose 5-phosphate + D-Xylulose 5-phosphate <=> Sedoheptulose 7-phosphate + D-Glyceraldehyde 3-phosphate. Reaction R01641 (tkt), as in step 3 of reaction sequence 2.
7. Sedoheptulose 7-phosphate + D-Glyceraldehyde 3-phosphate <=> D-Erythrose 4-phosphate + D-Fructose 6-phosphate. Reaction R08575 (LOH54_10985), as in step 2 of reaction sequence 2.
8. D-Erythrose 4-phosphate + D-Xylulose 5-phosphate <=> D-Fructose 6-phosphate + D-Glyceraldehyde 3-phosphate. Reaction R01067 (tkt), as in step 1 of reaction sequence 2.
9. D-Fructose 6-phosphate <=> alpha-D-Glucose 6-phosphate. alpha-D-Glucose 6-phosphate <=> D-Fructose 6-phosphate (R13199, EC 5.3.1.9). Catalysed by glucose-6-phosphate isomerase: LOH54_06915.
10. alpha-D-Glucose 6-phosphate <=> beta-D-Glucose 6-phosphate (R02739, EC 5.1.3.15, 5.3.1.9). Catalysed by glucose-6-phosphate 1-epimerase: LOH54_08930; glucose-6-phosphate isomerase: LOH54_06915.

[Further reactions]
* Acetyl-CoA <=> Malonyl-CoA. ATP + Acetyl-CoA + HCO3- <=> ADP + Orthophosphate + Malonyl-CoA (R00742, EC 6.4.1.2). Catalysed by acetyl-CoA carboxylase, biotin carboxylase subunit: LOH54_12340; acetyl-CoA carboxylase carboxyl transferase subunit alpha: accA (LOH54_02315); acetyl-CoA carboxylase carboxyl transferase subunit beta: accD (LOH54_05670); acetyl-CoA carboxylase biotin carboxyl carrier protein: accB (LOH54_12335).
* Oxaloacetate + Acetyl-CoA <=> Citrate. Citrate + CoA <=> Acetyl-CoA + H2O + Oxaloacetate (R00351, EC 2.3.3.1). Catalysed by citrate synthase: LOH54_06680.
* Isocitrate <=> Oxalosuccinate. Isocitrate + NADP+ <=> Oxalosuccinate + NADPH + H+ (R01899, EC 1.1.1.42). Catalysed by isocitrate dehydrogenase: LOH54_06745.
* Oxalosuccinate <=> 2-Oxoglutarate. Oxalosuccinate <=> 2-Oxoglutarate + CO2 (R00268, EC 1.1.1.42). Catalysed by isocitrate dehydrogenase: LOH54_06745.
* 2-Oxoglutarate <=> L-Glutamate. L-Glutamate + NADP+ + H2O <=> 2-Oxoglutarate + Ammonia + NADPH + H+ (R00248, EC 1.4.1.13). Catalysed by glutamate synthase (NADPH) large chain: gltB (LOH54_05660); glutamate synthase (NADPH) small chain: LOH54_05665.
* L-Lysine <=> D-Lysine (R00460, EC 5.1.1.10). Catalysed by amino-acid racemase: LOH54_04285.
* Glycine <=> L-Serine. 5,10-Methylenetetrahydrofolate + Glycine + H2O <=> Tetrahydrofolate + L-Serine (R00945, EC 2.1.2.1). Catalysed by glycine hydroxymethyltransferase: LOH54_06990.
* D-Glycerate <=> 2-Phospho-D-glycerate. D-Glycerate + ATP <=> 2-Phospho-D-glycerate + ADP (R08572, EC 2.7.1.165). Catalysed by glycerate 2-kinase: LOH54_07980.
* 2-Phospho-D-glycerate <=> Phosphoenolpyruvate. 2-Phospho-D-glycerate <=> Phosphoenolpyruvate + H2O (R00658, EC 4.2.1.11). Catalysed by enolase 1/2/3: eno (LOH54_00880).
* Acetate <=> Acetyl-CoA. ATP + Acetate + CoA <=> AMP + Diphosphate + Acetyl-CoA (R00235, EC 6.2.1.1). Catalysed by acetyl-CoA synthetase: acs (LOH54_09500).
* CO2 <=> Formate. Formate + NADP+ <=> CO2 + NADPH + H+ (R00134, EC 1.17.1.10). Catalysed by formate dehydrogenase (NADP+) beta subunit: LOH54_11365.
* CO2 <=> Formate. CO2 + Hydrogen <=> Formate (R12754, EC 1.17.98.5). Catalysed by formate dehydrogenase (hydrogenase) / hydrogen-dependent carbon dioxide reductase: LOH54_11735.
* 10-Formyltetrahydrofolate <=> 5,10-Methenyltetrahydrofolate. 5,10-Methenyltetrahydrofolate + H2O <=> 10-Formyltetrahydrofolate + H+ (R01655, EC 3.5.4.9). Catalysed by methylenetetrahydrofolate dehydrogenase (NADP+) / methenyltetrahydrofolate cyclohydrolase: folD (LOH54_06350).
* 5,10-Methenyltetrahydrofolate <=> 5,10-Methylenetetrahydrofolate. 5,10-Methylenetetrahydrofolate + NADP+ <=> 5,10-Methenyltetrahydrofolate + NADPH (R01220, EC 1.5.1.5). Catalysed by methylenetetrahydrofolate dehydrogenase (NADP+) / methenyltetrahydrofolate cyclohydrolase: folD.
* 5,10-Methylenetetrahydrofolate <=> 5-Methyltetrahydrofolate. 5-Methyltetrahydrofolate + NAD+ <=> 5,10-Methylenetetrahydrofolate + NADH + H+ (R07168, EC 1.5.1.54). Catalysed by methylenetetrahydrofolate reductase (NADH): LOH54_03340.
* (2R)-O-Phospho-3-sulfolactate <=> (2R)-3-Sulfolactate. (2R)-O-Phospho-3-sulfolactate + H2O <=> (2R)-3-Sulfolactate + Orthophosphate (R05789, EC 3.1.3.71). Catalysed by 2-phosphosulfolactate phosphatase: LOH54_05825.
* (2R)-3-Sulfolactate <=> 3-Sulfopyruvate. (2R)-3-Sulfolactate + NAD+ <=> 3-Sulfopyruvate + NADH + H+ (R07136, EC 1.1.1.37). Catalysed by malate dehydrogenase: mdh.
* L-Aspartate <=> 4-Phospho-L-aspartate. ATP + L-Aspartate <=> ADP + 4-Phospho-L-aspartate (R00480, EC 2.7.2.4). Catalysed by aspartate kinase: LOH54_08485.
* 4-Phospho-L-aspartate <=> L-Aspartate 4-semialdehyde. L-Aspartate 4-semialdehyde + Orthophosphate + NADP+ <=> 4-Phospho-L-aspartate + NADPH + H+ (R02291, EC 1.2.1.11). Catalysed by aspartate-semialdehyde dehydrogenase: LOH54_11145.
* D-Fructose 6-phosphate <=> D-Fructose 1,6-bisphosphate. ATP + D-Fructose 6-phosphate <=> ADP + D-Fructose 1,6-bisphosphate (R00756, EC 2.7.1.11). Catalysed by 6-phosphofructokinase 1: LOH54_10450.
* Oxaloacetate <=> Phosphoenolpyruvate. ATP + Oxaloacetate <=> ADP + Phosphoenolpyruvate + CO2 (R00341, EC 4.1.1.49). Catalysed by phosphoenolpyruvate carboxykinase (ATP): pckA (LOH54_03090).
* (S)-Malate <=> Pyruvate + CO2. (S)-Malate + NADP+ <=> Pyruvate + CO2 + NADPH + H+ (R00216, EC 1.1.1.40). Catalysed by malate dehydrogenase (oxaloacetate-decarboxylating)(NADP+): LOH54_12375.
* Nitrite <=> Ammonia. Ammonia + 2 H2O + 6 Oxidized ferredoxin <=> Nitrite + 6 Reduced ferredoxin + 6 H+ (R00790, EC 1.7.7.1). Catalysed by ferredoxin-nitrite reductase: LOH54_03715.
* Thiosulfate <=> Sulfate. Thiosulfate + 5 H2O + 8 Ferricytochrome c <=> 2 Sulfate + 8 Ferrocytochrome c + 10 H+ (R10151). Catalysed by L-cysteine S-thiosulfotransferase: soxA (LOH54_03915); S-sulfosulfanyl-L-cysteine sulfohydrolase: soxB (LOH54_03910); sulfane dehydrogenase subunit SoxC: soxC (LOH54_12530); sulfur-oxidizing protein SoxZ: soxZ (LOH54_02720), soxZ (LOH54_03920), soxZ (LOH54_12545); S-disulfanyl-L-cysteine oxidoreductase SoxD: LOH54_12535.
* (Z)-But-2-ene-1,2,3-tricarboxylate <=> (2S,3R)-3-Hydroxybutane-1,2,3-tricarboxylate. (2S,3R)-3-Hydroxybutane-1,2,3-tricarboxylate <=> (Z)-But-2-ene-1,2,3-tricarboxylate + H2O (R04425, EC 4.2.1.99). Catalysed by aconitate hydratase 2 / 2-methylisocitrate dehydratase: acnB.
* Acetylene <=> Ethylene. Acetylene + Reduced ferredoxin + 2 H+ + ATP + H2O <=> Ethylene + Oxidized ferredoxin + ADP + Orthophosphate (R05496, EC 1.18.6.1). Catalysed by nitrogenase molybdenum-iron protein alpha chain: nifD (LOH54_08125); nitrogenase iron protein NifH: nifH (LOH54_08135); nitrogenase molybdenum-iron protein beta chain: nifK (LOH54_08120).
* Glycolate <=> Glyoxylate. Glycolate + Oxygen <=> Glyoxylate + Hydrogen peroxide (R00475, EC 1.1.3.15). Catalysed by glycolate dehydrogenase FAD-linked subunit: LOH54_03155; glycolate dehydrogenase iron-sulfur subunit: LOH54_10065.
* Glycolate <=> Glyoxylate. Glycolate + Acceptor <=> Glyoxylate + Reduced acceptor (R00476, EC 1.1.99.14). Catalysed by glycolate dehydrogenase FAD-linked subunit: LOH54_03155; glycolate dehydrogenase iron-sulfur subunit: LOH54_10065.
* Pyruvate <=> Phosphoenolpyruvate. ATP + Pyruvate <=> ADP + Phosphoenolpyruvate (R00200, EC 2.7.1.40). Catalysed by pyruvate kinase: pyk (LOH54_00050), LOH54_09045.
* L-Glutamate <=> L-Glutamine. 2 L-Glutamate + NADP+ <=> L-Glutamine + 2-Oxoglutarate + NADPH + H+ (R00114, EC 1.4.1.13). Catalysed by glutamate synthase (NADPH) large chain: gltB; glutamate synthase (NADPH) small chain: LOH54_05665.
* L-Glutamate <=> 2-Oxoglutarate. L-Glutamate + NAD+ + H2O <=> 2-Oxoglutarate + Ammonia + NADH + H+ (R00243, EC 1.4.1.2). Catalysed by glutamate dehydrogenase: LOH54_12380.
* L-Glutamate <=> L-Glutamyl-tRNA(Glu). tRNA(Glu) + L-Glutamate + ATP <=> L-Glutamyl-tRNA(Glu) + Diphosphate + AMP (R05578, EC 6.1.1.17). Catalysed by glutamyl-tRNA synthetase: gltX (LOH54_06655), gltX (LOH54_12370).
* L-Glutamyl-tRNA(Glu) <=> (S)-4-Amino-5-oxopentanoate. L-Glutamyl-tRNA(Glu) + NADPH + H+ <=> (S)-4-Amino-5-oxopentanoate + tRNA(Glu) + NADP+ (R04109, EC 1.2.1.70). Catalysed by glutamyl-tRNA reductase: hemA (LOH54_04770).
* (S)-4-Amino-5-oxopentanoate <=> 5-Aminolevulinate. 5-Aminolevulinate <=> (S)-4-Amino-5-oxopentanoate (R02272, EC 5.4.3.8). Catalysed by glutamate-1-semialdehyde 2,1-aminomutase: hemL (LOH54_06375).
* 5-Aminolevulinate <=> Porphobilinogen. 2 5-Aminolevulinate <=> Porphobilinogen + 2 H2O (R00036, EC 4.2.1.24). Catalysed by porphobilinogen synthase: hemB (LOH54_03215).
* Porphobilinogen <=> Hydroxymethylbilane. 4 Porphobilinogen + H2O <=> Hydroxymethylbilane + 4 Ammonia (R00084, EC 2.5.1.61). Catalysed by hydroxymethylbilane synthase: hemC (LOH54_04790).
* Hydroxymethylbilane <=> Uroporphyrinogen III. Hydroxymethylbilane <=> Uroporphyrinogen III + H2O (R03165, EC 4.2.1.75). Catalysed by uroporphyrinogen-III synthase: LOH54_01380.
* Uroporphyrinogen III <=> Precorrin 2. 2 S-Adenosyl-L-methionine + Uroporphyrinogen III <=> 2 S-Adenosyl-L-homocysteine + Precorrin 2 (R03194, EC 2.1.1.107). Catalysed by uroporphyrin-III C-methyltransferase / precorrin-2 dehydrogenase / sirohydrochlorin ferrochelatase: cobA (LOH54_03710), cobA (LOH54_12735).
* Precorrin 2 <=> Sirohydrochlorin. Precorrin 2 + NAD+ <=> Sirohydrochlorin + NADH + H+ (R03947, EC 1.3.1.76). Catalysed by uroporphyrin-III C-methyltransferase / precorrin-2 dehydrogenase / sirohydrochlorin ferrochelatase: cobA.
* 3-Phospho-D-glycerate <=> 3-Phosphonooxypyruvate. 3-Phospho-D-glycerate + NAD+ <=> 3-Phosphonooxypyruvate + NADH + H+ (R01513, EC 1.1.1.95). Catalysed by D-3-phosphoglycerate dehydrogenase / 2-oxoglutarate reductase: serA (LOH54_04840).
* D-Ribose 5-phosphate <=> 5-Phospho-alpha-D-ribose 1-diphosphate. ATP + D-Ribose 5-phosphate <=> AMP + 5-Phospho-alpha-D-ribose 1-diphosphate (R01049, EC 2.7.6.1). Catalysed by ribose-phosphate pyrophosphokinase: LOH54_08800.
* Glutaconyl-1-CoA <=> Crotonoyl-CoA. Glutaconyl-1-CoA <=> Crotonoyl-CoA + CO2 (R03028, EC 1.3.8.6, 7.2.4.5). Catalysed by carboxybiotin decarboxylase: LOH54_03770.
* L-Serine <=> O-Acetyl-L-serine. L-Serine + Acetyl-CoA <=> O-Acetyl-L-serine + CoA (R00586, EC 2.3.1.30). Catalysed by serine O-acetyltransferase: cysE (LOH54_05185).
* Hydrogen sulfide + O-Acetyl-L-serine <=> Acetate + L-Cysteine. O-Acetyl-L-serine + Hydrogen sulfide <=> L-Cysteine + Acetate (R00897, EC 2.5.1.47). Catalysed by cysteine synthase: cysK (LOH54_02475), cysK (LOH54_12770).
* L-Serine <=> 5,10-Methylenetetrahydromethanopterin. L-Serine + 5,6,7,8-Tetrahydromethanopterin <=> 5,10-Methylenetetrahydromethanopterin + Glycine + H2O (R09099, EC 2.1.2.1). Catalysed by glycine hydroxymethyltransferase: LOH54_06990.
* 2-Phospho-D-glycerate <=> 3-Phospho-D-glycerate (R01518, EC 5.4.2.12). Catalysed by 2,3-bisphosphoglycerate-independent phosphoglycerate mutase: gpmI (LOH54_02295).
* alpha-D-Glucose 6-phosphate <=> beta-D-Fructose 6-phosphate (R02740, EC 5.3.1.9). Catalysed by glucose-6-phosphate isomerase: LOH54_06915.
* 4-Hydroxybenzoate <=> Phenol. 4-Hydroxybenzoate <=> Phenol + CO2 (R01238, EC 4.1.1.61). Catalysed by flavin prenyltransferase: LOH54_05210.
* L-Aspartate 4-semialdehyde <=> (2S,4S)-4-Hydroxy-2,3,4,5-tetrahydrodipicolinate. L-Aspartate 4-semialdehyde + Pyruvate <=> (2S,4S)-4-Hydroxy-2,3,4,5-tetrahydrodipicolinate + H2O (R10147, EC 4.3.3.7). Catalysed by 4-hydroxy-tetrahydrodipicolinate synthase: dapA (LOH54_04375).
* Ammonia <=> L-Glutamine. ATP + L-Glutamate + Ammonia <=> ADP + Orthophosphate + L-Glutamine (R00253, EC 6.3.1.2). Catalysed by glutamine synthetase: glnA (LOH54_02230).
* 3'-Phosphoadenylyl sulfate <=> Adenylyl sulfate. 3'-Phosphoadenylyl sulfate + H2O <=> Adenylyl sulfate + Orthophosphate (R00508, EC 3.1.3.7). Catalysed by 3'(2'), 5'-bisphosphate nucleotidase: cysQ (LOH54_11540); bifunctional oligoribonuclease and PAP phosphatase NrnA: LOH54_09740.
* Sulfite <=> Sulfate. Sulfite + H2O + 2 Ferricytochrome c <=> Sulfate + 2 Ferrocytochrome c + 2 H+ (R00528, EC 1.8.2.1). Catalysed by sulfite dehydrogenase (cytochrome) subunit B: LOH54_04730; sulfite dehydrogenase (cytochrome) subunit A: LOH54_04735.
* Hydrogen sulfide <=> Polysulfide. n Hydrogen sulfide + n Quinone <=> Polysulfide + n Hydroquinone (R10152, EC 1.8.5.4). Catalysed by sulfide:quinone oxidoreductase: LOH54_01350, LOH54_10185, LOH54_10200, LOH54_12660.
* Methanethiol <=> Dimethyl sulfide. S-Adenosyl-L-methionine + Methanethiol <=> S-Adenosyl-L-homocysteine + Dimethyl sulfide (R11546, EC 2.1.1.334). Catalysed by methanethiol S-methyltransferase: LOH54_07290.
* Nitrogen <=> Ammonia. 16 ATP + Nitrogen + 8 Reduced ferredoxin + 8 H+ + 16 H2O <=> 16 Orthophosphate + 16 ADP + 8 Oxidized ferredoxin + 2 Ammonia + Hydrogen (R05185, EC 1.18.6.1). Catalysed by nitrogenase molybdenum-iron protein alpha chain: nifD; nitrogenase iron protein NifH: nifH; nitrogenase molybdenum-iron protein beta chain: nifK.
* Thiosulfate <=> Sulfite. Thiosulfate + Cyanide ion <=> Sulfite + Thiocyanate (R01931, EC 2.8.1.1). Catalysed by thiosulfate/3-mercaptopyruvate sulfurtransferase: LOH54_00550.
* D-Glucose 1-phosphate <=> UDP-glucose. UTP + D-Glucose 1-phosphate <=> Diphosphate + UDP-glucose (R00289, EC 2.7.7.9). Catalysed by UTP--glucose-1-phosphate uridylyltransferase: galU (LOH54_07965).
* UDP-glucose <=> UDP-glucuronate. UDP-glucose + H2O + 2 NAD+ <=> UDP-glucuronate + 2 NADH + 2 H+ (R00286, EC 1.1.1.22). Catalysed by UDPglucose 6-dehydrogenase: LOH54_11245.
* O-Phospho-L-serine <=> L-Serine. O-Phospho-L-serine + H2O <=> L-Serine + Orthophosphate (R00582, EC 3.1.3.3). Catalysed by phosphoserine phosphatase: serB (LOH54_03345).
* Ethanol <=> Acetaldehyde. Ethanol + NADP+ <=> Acetaldehyde + NADPH + H+ (R00746, EC 1.1.1.2). Catalysed by alcohol dehydrogenase (NADP+): LOH54_02780.
* D-Fructose 1-phosphate <=> Glycerone phosphate. D-Fructose 1-phosphate <=> Glycerone phosphate + D-Glyceraldehyde (R02568, EC 4.1.2.13). Catalysed by fructose-bisphosphate aldolase, class II: fbaA.
* beta-D-Glucose <=> beta-D-Glucose 6-phosphate. ATP + beta-D-Glucose <=> ADP + beta-D-Glucose 6-phosphate (R01600, EC 2.7.1.2). Catalysed by glucokinase: glk (LOH54_03810).
* alpha-D-Glucose <=> alpha-D-Glucose 6-phosphate. ATP + alpha-D-Glucose <=> ADP + alpha-D-Glucose 6-phosphate (R01786, EC 2.7.1.2). Catalysed by glucokinase: glk.
* D-Glucose 1-phosphate <=> alpha-D-Glucose 6-phosphate (R00959, EC 5.4.2.2). Catalysed by phosphoglucomutase: pgm (LOH54_00165); phosphomannomutase / phosphoglucomutase: LOH54_11480.
* Benzoyl phosphate <=> Benzoate. Benzoyl phosphate + H2O <=> Benzoate + Orthophosphate (R01421, EC 3.6.1.7). Catalysed by acylphosphatase: LOH54_04340.
* L-Homoserine <=> O-Phospho-L-homoserine. ATP + L-Homoserine <=> ADP + O-Phospho-L-homoserine (R01771, EC 2.7.1.39). Catalysed by homoserine kinase: thrB (LOH54_09720).
* O-Phospho-L-homoserine <=> L-Threonine. O-Phospho-L-homoserine + H2O <=> L-Threonine + Orthophosphate (R01466, EC 4.2.3.1). Catalysed by threonine synthase: thrC (LOH54_07275).
* L-Homoserine <=> L-Aspartate 4-semialdehyde. L-Homoserine + NAD+ <=> L-Aspartate 4-semialdehyde + NADH + H+ (R01773, EC 1.1.1.3). Catalysed by homoserine dehydrogenase: LOH54_11745.
* L-Homoserine <=> L-Aspartate 4-semialdehyde. L-Homoserine + NADP+ <=> L-Aspartate 4-semialdehyde + NADPH + H+ (R01775, EC 1.1.1.3). Catalysed by homoserine dehydrogenase: LOH54_11745.
* L-Homoserine <=> O-Succinyl-L-homoserine. Succinyl-CoA + L-Homoserine <=> CoA + O-Succinyl-L-homoserine (R01777, EC 2.3.1.46). Catalysed by homoserine O-acetyltransferase/O-succinyltransferase: LOH54_08835.
* N-Succinyl-LL-2,6-diaminoheptanedioate <=> LL-2,6-Diaminoheptanedioate. N-Succinyl-LL-2,6-diaminoheptanedioate + H2O <=> Succinate + LL-2,6-Diaminoheptanedioate (R02734, EC 3.5.1.18). Catalysed by succinyl-diaminopimelate desuccinylase: dapE (LOH54_04040).
* LL-2,6-Diaminoheptanedioate <=> meso-2,6-Diaminoheptanedioate (R02735, EC 5.1.1.7). Catalysed by diaminopimelate epimerase: dapF (LOH54_01280).
* meso-2,6-Diaminoheptanedioate <=> L-Lysine. meso-2,6-Diaminoheptanedioate <=> L-Lysine + CO2 (R00451, EC 4.1.1.20). Catalysed by diaminopimelate decarboxylase: lysA (LOH54_10960).
* L-Fuculose 1-phosphate <=> (S)-Lactaldehyde + Glycerone phosphate. L-Fuculose 1-phosphate <=> Glycerone phosphate + (S)-Lactaldehyde (R02262, EC 4.1.2.17). Catalysed by L-fuculose-phosphate aldolase: LOH54_04725.
* 2-Carboxy-2,5-dihydro-5-oxofuran-2-acetate <=> 2-Oxo-2,3-dihydrofuran-5-acetate. 2-Carboxy-2,5-dihydro-5-oxofuran-2-acetate <=> 2-Oxo-2,3-dihydrofuran-5-acetate + CO2 (R03470, EC 4.1.1.44). Catalysed by 4-carboxymuconolactone decarboxylase: LOH54_03650.
* D-Allose 6-phosphate <=> D-Allulose 6-phosphate (R09030, EC 5.3.1.6). Catalysed by ribose 5-phosphate isomerase B: rpiB.
* 2,3,4,5-Tetrahydrodipicolinate <=> (2S,4S)-4-Hydroxy-2,3,4,5-tetrahydrodipicolinate. 2,3,4,5-Tetrahydrodipicolinate + NAD+ + H2O <=> (2S,4S)-4-Hydroxy-2,3,4,5-tetrahydrodipicolinate + NADH + H+ (R04198, EC 1.17.1.8). Catalysed by 4-hydroxy-tetrahydrodipicolinate reductase: dapB (LOH54_11715).
* 2,3,4,5-Tetrahydrodipicolinate <=> (2S,4S)-4-Hydroxy-2,3,4,5-tetrahydrodipicolinate. 2,3,4,5-Tetrahydrodipicolinate + NADP+ + H2O <=> (2S,4S)-4-Hydroxy-2,3,4,5-tetrahydrodipicolinate + NADPH + H+ (R04199, EC 1.17.1.8). Catalysed by 4-hydroxy-tetrahydrodipicolinate reductase: dapB.
* 2,3,4,5-Tetrahydrodipicolinate <=> N-Succinyl-2-L-amino-6-oxoheptanedioate. Succinyl-CoA + 2,3,4,5-Tetrahydrodipicolinate + H2O <=> CoA + N-Succinyl-2-L-amino-6-oxoheptanedioate (R04365, EC 2.3.1.117). Catalysed by 2,3,4,5-tetrahydropyridine-2,6-dicarboxylate N-succinyltransferase: LOH54_06435.
* N-Succinyl-LL-2,6-diaminoheptanedioate <=> N-Succinyl-2-L-amino-6-oxoheptanedioate. N-Succinyl-LL-2,6-diaminoheptanedioate + 2-Oxoglutarate <=> N-Succinyl-2-L-amino-6-oxoheptanedioate + L-Glutamate (R04475, EC 2.6.1.17). Catalysed by acetylornithine/N-succinyldiaminopimelate aminotransferase: LOH54_03825.
* Urea-1-carboxylate <=> CO2. Urea-1-carboxylate + H2O <=> 2 CO2 + 2 Ammonia (R00005, EC 3.5.1.54). Catalysed by allophanate hydrolase: atzF (LOH54_06145).
* Phenylacetonitrile <=> Phenylacetic acid. Phenylacetonitrile + 2 H2O <=> Phenylacetic acid + Ammonia (R07855, EC 3.5.5.1). Catalysed by nitrilase: LOH54_08825, LOH54_10725.
* Benzonitrile <=> Benzoate. Benzonitrile + 2 H2O <=> Benzoate + Ammonia (R05591, EC 3.5.5.1). Catalysed by nitrilase: LOH54_08825, LOH54_10725.
* 2,4-Diamino-6-nitrotoluene <=> 2,4-Diamino-6-hydroxylaminotoluene (R08034, EC 1.12.99.6, 1.2.7.1). Catalysed by pyruvate ferredoxin oxidoreductase alpha subunit: LOH54_01005; pyruvate ferredoxin oxidoreductase beta subunit: LOH54_01010; pyruvate ferredoxin oxidoreductase delta subunit: LOH54_01000; pyruvate ferredoxin oxidoreductase gamma subunit: LOH54_00995; uptake hydrogenase small subunit: LOH54_12785.
* Guanidine <=> Carboxyguanidine. ATP + Guanidine + HCO3- <=> ADP + Orthophosphate + Carboxyguanidine (R13626, EC 6.3.4.26). Catalysed by urea/guanidine carboxylase: uca (LOH54_06130).
* Carboxyguanidine <=> Urea-1-carboxylate. Carboxyguanidine + H2O <=> Urea-1-carboxylate + Ammonia (R13628, EC 3.5.1.140). Catalysed by carboxyguanidine deiminase: LOH54_06110; carboxyguanidine deiminase: LOH54_06115.

This pathway is Microbial metabolism in diverse environments - Thiomicrolovo sulfuroxydans.
KEGG pathway tsul01120
Class: Pathway map

[Modules complete in this genome]
* Pentose phosphate pathway, non-oxidative phase, fructose-6P => ribose-5P (M00007)
* Entner-Doudoroff pathway, glucose-6P => glyceraldehyde-3P + pyruvate (M00008)
* Reductive citrate cycle (Arnon-Buchanan cycle) (M00173)
* Assimilatory sulfate reduction, sulfate => H2S (M00176)
* Assimilatory nitrate reduction, nitrate => ammonia (M00531)
* Phosphate acetyltransferase-acetate kinase pathway, acetyl-CoA => acetate (M00579)
* Nitrogen fixation, nitrogen => ammonia (M00175)
